phosphatidylcholine acyl editing in an organism or community that the file does not name
Subsystem of L_lactis_NZ9000 (DriesClose/Validation-PaRMMoSaHN), a genome-scale metabolic model of an organism or community that the file does not name. It holds 33 reactions and 1 gene.

reaction | equation | compartment | EC | gene rule | PMID
rxn00873_c0: Butanoate:CoA ligase (AMP-forming) | ATP + CoA + Butyrate => PPi + H+ + AMP + Butyryl-CoA | cytosol | 6.2.1.2, 6.2.1.3 | KDHFCO_09475 | -
rxn00947_c0: Palmitate:CoA ligase (AMP-forming) | ATP + CoA + Palmitate => PPi + H+ + AMP + Palmitoyl-CoA | cytosol | 6.2.1.2, 6.2.1.3 | KDHFCO_09475 | -
rxn05247_c0: FACOAL140(ISO) | ATP + CoA + fa1 => PPi + AMP + fa1coa | cytosol | 6.2.1.2, 6.2.1.3 | KDHFCO_09475 | -
rxn05248_c0: FACOAL150(anteiso) | ATP + CoA + fa4 => PPi + AMP + fa4coa | cytosol | 6.2.1.2, 6.2.1.3 | KDHFCO_09475 | -
rxn05249_c0: FACOAL150(ISO) | ATP + CoA + fa3 => PPi + AMP + fa3coa | cytosol | 6.2.1.2, 6.2.1.3 | KDHFCO_09475 | -
rxn05250_c0: FACOAL160(ISO) | ATP + CoA + fa6 => PPi + AMP + fa6coa | cytosol | 6.2.1.2, 6.2.1.3 | KDHFCO_09475 | -
rxn05251_c0: FACOAL170(anteiso) | ATP + CoA + fa12 => PPi + AMP + fa12coa | cytosol | 6.2.1.2, 6.2.1.3 | KDHFCO_09475 | -
rxn05252_c0: FACOAL170(ISO) | ATP + CoA + fa11 => PPi + AMP + fa11coa | cytosol | 6.2.1.2, 6.2.1.3 | KDHFCO_09475 | -
rxn05736_c0: acyl-coenzyme A ligase | ATP + CoA + Myristic acid => PPi + H+ + AMP + Myristoyl-CoA | cytosol | 6.2.1.2, 6.2.1.3 | KDHFCO_09475 | -
rxn08448_c0: fatty-acid-CoA ligase (decanoate transport via vectoral Co-A coupling) | ATP [cytosol] + CoA [cytosol] + H+ [extracellular space] + Decanoate [extracellular space] => PPi [cytosol] + 2 H+ [cytosol] + AMP [cytosol] + Decanoyl-CoA [cytosol] | several | 6.2.1.2, 6.2.1.3 | KDHFCO_09475 | -
rxn08449_c0: fatty-acid-CoA ligase (dodecanoate transport via vectoral Co-A coupling) | ATP [cytosol] + CoA [cytosol] + H+ [extracellular space] + ddca [extracellular space] => PPi [cytosol] + 2 H+ [cytosol] + AMP [cytosol] + Lauroyl-CoA [cytosol] | several | 6.2.1.2, 6.2.1.3 | KDHFCO_09475 | -
rxn08450_c0: fatty-acid-CoA ligase (tetradecanoate transport via vectoral Co-A coupling) | ATP [cytosol] + CoA [cytosol] + H+ [extracellular space] + Myristic acid [extracellular space] => PPi [cytosol] + 2 H+ [cytosol] + AMP [cytosol] + Myristoyl-CoA [cytosol] | several | 6.2.1.2, 6.2.1.3 | KDHFCO_09475 | -
rxn08451_c0: fatty-acid-CoA ligase (tetradecenoate transport via vectoral Co-A coupling) | ATP [cytosol] + CoA [cytosol] + H+ [extracellular space] + tetradecenoate [extracellular space] => PPi [cytosol] + H+ [cytosol] + AMP [cytosol] + Tetradecenoyl-CoA [cytosol] | several | 6.2.1.2, 6.2.1.3 | KDHFCO_09475 | -
rxn08452_c0: fatty-acid-CoA ligase (hexadecanoate transport via vectoral Co-A coupling) | ATP [cytosol] + CoA [cytosol] + H+ [extracellular space] + Palmitate [extracellular space] => PPi [cytosol] + 2 H+ [cytosol] + AMP [cytosol] + Palmitoyl-CoA [cytosol] | several | 6.2.1.2, 6.2.1.3 | KDHFCO_09475 | -
rxn08453_c0: fatty-acid-CoA ligase (hexadecenoate transport via vectoral Co-A coupling) | ATP [cytosol] + CoA [cytosol] + H+ [extracellular space] + hexadecenoate [extracellular space] => PPi [cytosol] + H+ [cytosol] + AMP [cytosol] + Hexadecenoyl-CoA [cytosol] | several | 6.2.1.2, 6.2.1.3 | KDHFCO_09475 | -
rxn08454_c0: fatty-acid-CoA ligase (octadecanoate transport via vectoral Co-A coupling) | ATP [cytosol] + CoA [cytosol] + H+ [extracellular space] + ocdca [extracellular space] => PPi [cytosol] + 2 H+ [cytosol] + AMP [cytosol] + strcoa [cytosol] | several | 6.2.1.2, 6.2.1.3 | KDHFCO_09475 | -
rxn08455_c0: fatty-acid-CoA ligase (octadecenoate transport via vectoral Co-A coupling) | ATP [cytosol] + CoA [cytosol] + H+ [extracellular space] + octadecenoate [extracellular space] => PPi [cytosol] + H+ [cytosol] + AMP [cytosol] + Octadecenoyl-CoA [cytosol] | several | 6.2.1.2, 6.2.1.3 | KDHFCO_09475 | -
rxn08456_c0: fatty-acid-CoA ligase (hexanoate transport via vectoral Co-A coupling) | ATP [cytosol] + CoA [cytosol] + H+ [extracellular space] + Hexanoate [extracellular space] => PPi [cytosol] + 2 H+ [cytosol] + AMP [cytosol] + Hexanoyl-CoA [cytosol] | several | 6.2.1.2, 6.2.1.3 | KDHFCO_09475 | -
rxn08457_c0: fatty-acid-CoA ligase (octanoate transport via vectoral Co-A coupling) | ATP [cytosol] + CoA [cytosol] + H+ [extracellular space] + octanoate [extracellular space] => PPi [cytosol] + 2 H+ [cytosol] + AMP [cytosol] + Octanoyl-CoA [cytosol] | several | 6.2.1.2, 6.2.1.3 | KDHFCO_09475 | -
rxn09444_c0: octanoyl-CoA ligase | ATP + CoA + octanoate => PPi + H+ + AMP + Octanoyl-CoA | cytosol | 6.2.1.2, 6.2.1.3 | KDHFCO_09475 | -
rxn09447_c0: fatty-acid--CoA ligase (octadecynoate) | ATP + CoA + octadecynoate => PPi + AMP + Octadecynoyl-CoA | cytosol | 6.2.1.2, 6.2.1.3 | KDHFCO_09475 | -
rxn09449_c0: acyl-coenzyme A ligase | ATP + CoA + ocdca => PPi + H+ + AMP + strcoa | cytosol | 6.2.1.2, 6.2.1.3 | KDHFCO_09475 | -
rxn09452_c0: acyl-coenzyme A ligase | ATP + CoA + ddca => PPi + H+ + AMP + Lauroyl-CoA | cytosol | 6.2.1.2, 6.2.1.3 | KDHFCO_09475 | -
rxn09453_c0: fatty-acid--CoA ligase (decanoate), peroxisomal | ATP + CoA + Decanoate => PPi + H+ + AMP + Decanoyl-CoA | cytosol | 6.2.1.2, 6.2.1.3 | KDHFCO_09475 | -
rxn10019_c0: fatty-acid--CoA ligase (Iso-C16:1) | ATP + CoA + Fatty acid (Iso-C16:1) <=> PPi + H+ + AMP + Iso-C16:1 CoA | cytosol | 6.2.1.2, 6.2.1.3 | KDHFCO_09475 | -
rxn10020_c0: fatty-acid--CoA ligase (anteiso-C17:1) | ATP + CoA + Fatty acid (Anteiso-C17:1) <=> PPi + H+ + AMP + Anteiso-C17:1 CoA | cytosol | 6.2.1.2, 6.2.1.3 | KDHFCO_09475 | -
rxn10021_c0: fatty-acid--CoA ligase (Iso-C17:1) | ATP + CoA + Fatty acid (Iso-C17:1) <=> PPi + H+ + AMP + Iso-C17:1 CoA | cytosol | 6.2.1.2, 6.2.1.3 | KDHFCO_09475 | -
rxn10404_c0: fatty-acid--CoA ligase (Iso-C14:0) | ATP + CoA + fa1 => PPi + AMP + Iso-C14:0 CoA | cytosol | 6.2.1.2, 6.2.1.3 | KDHFCO_09475 | -
rxn10405_c0: fatty-acid--CoA ligase (anteiso-C15:0) | ATP + CoA + fa4 => PPi + AMP + Anteiso-C15:0 CoA | cytosol | 6.2.1.2, 6.2.1.3 | KDHFCO_09475 | -
rxn10406_c0: fatty-acid--CoA ligase (Iso-C15:0) | ATP + CoA + fa3 => PPi + AMP + Iso-C15:0 CoA | cytosol | 6.2.1.2, 6.2.1.3 | KDHFCO_09475 | -
rxn10407_c0: fatty-acid--CoA ligase (Iso-C16:0) | ATP + CoA + fa6 => PPi + AMP + Iso-C16:0 CoA | cytosol | 6.2.1.2, 6.2.1.3 | KDHFCO_09475 | -
rxn10409_c0: fatty-acid--CoA ligase (Iso-C17:0) | ATP + CoA + fa11 => PPi + AMP + Iso-C17:0 CoA | cytosol | 6.2.1.2, 6.2.1.3 | KDHFCO_09475 | -
rxn12282_c0: acyl coa transferase (c18:1(c9)) | ATP + CoA + Oleate => PPi + H+ + AMP + cis-octadec-9-enoyl-coa | cytosol | 6.2.1.2, 6.2.1.3 | KDHFCO_09475 | -